Generic genome-scale metabolic model of Homo sapiens (saracardoso/Metabolic_Models): Fatty acid elongation (odd-chain)
Organism: Homo sapiens
12 reactions and 15 genes.

1. Very-Long-Chain 3-Oxoacyl Coenzyme A Synthase, EC 2.3.1.199
   H+ + heptadecanoyl-CoA + malonyl-CoA => 3-oxononadecanoyl-CoA + CO2 + CoA  (cytosol)
   Genes: ELOVL5 or ELOVL1 or ELOVL4 or ELOVL3 or ELOVL7 or ELOVL6 or ELOVL2
   Evidence: PMID 10479480

2. Very-Long-Chain 3-Oxoacyl Coenzyme A Reductase, EC 1.1.1.330
   3-oxononadecanoyl-CoA + H+ + NADPH => 3-hydroxynonadecanoyl-CoA + NADP+  (cytosol)
   Genes: HSD17B12
   Evidence: PMID 10479480

3. Very-Long-Chain (3R)-3-Hydroxyacyl Coenzyme A Dehydratase, EC 4.2.1.134
   3-hydroxynonadecanoyl-CoA => (2E)-nonadecenoyl-CoA + H2O  (cytosol)
   Genes: HACD3 or HIGD2A or HACD1 or HACD4 or HACD2
   Evidence: PMID 10479480

4. Very-Long-Chain Enoyl Coenzyme A Reductase, EC 1.3.1.93
   (2E)-nonadecenoyl-CoA + H+ + NADPH => NADP+ + nonadecanoyl-CoA  (cytosol)
   Genes: TECR or TECRL
   Evidence: PMID 10479480

5. Very-Long-Chain 3-Oxoacyl Coenzyme A Synthase, EC 2.3.1.199
   H+ + malonyl-CoA + nonadecanoyl-CoA => 3-oxoheneicosanoyl-CoA + CO2 + CoA  (cytosol)
   Genes: ELOVL5 or ELOVL1 or ELOVL4 or ELOVL3 or ELOVL7 or ELOVL6 or ELOVL2
   Evidence: PMID 10479480

6. Very-Long-Chain 3-Oxoacyl Coenzyme A Reductase, EC 1.1.1.330
   3-oxoheneicosanoyl-CoA + H+ + NADPH => 3-hydroxyheneicosanoyl-CoA + NADP+  (cytosol)
   Genes: HSD17B12
   Evidence: PMID 10479480

7. Very-Long-Chain (3R)-3-Hydroxyacyl Coenzyme A Dehydratase, EC 4.2.1.134
   3-hydroxyheneicosanoyl-CoA => (2E)-heneicosenoyl-CoA + H2O  (cytosol)
   Genes: HACD3 or HIGD2A or HACD1 or HACD4 or HACD2
   Evidence: PMID 10479480

8. Very-Long-Chain Enoyl Coenzyme A Reductase, EC 1.3.1.93
   (2E)-heneicosenoyl-CoA + H+ + NADPH => heneicosanoyl-CoA + NADP+  (cytosol)
   Genes: TECR or TECRL
   Evidence: PMID 10479480

9. Very-Long-Chain 3-Oxoacyl Coenzyme A Synthase, EC 2.3.1.199
   H+ + heneicosanoyl-CoA + malonyl-CoA => 3-oxotricosanoyl-CoA + CO2 + CoA  (cytosol)
   Genes: ELOVL5 or ELOVL1 or ELOVL4 or ELOVL3 or ELOVL7 or ELOVL6 or ELOVL2
   Evidence: PMID 10479480

10. Very-Long-Chain 3-Oxoacyl Coenzyme A Reductase, EC 1.1.1.330
   3-oxotricosanoyl-CoA + H+ + NADPH => 3-hydroxytricosanoyl-CoA + NADP+  (cytosol)
   Genes: HSD17B12
   Evidence: PMID 10479480

11. Very-Long-Chain (3R)-3-Hydroxyacyl Coenzyme A Dehydratase, EC 4.2.1.134
   3-hydroxytricosanoyl-CoA => (2E)-tricosenoyl-CoA + H2O  (cytosol)
   Genes: HACD3 or HIGD2A or HACD1 or HACD4 or HACD2
   Evidence: PMID 10479480

12. Very-Long-Chain Enoyl Coenzyme A Reductase, EC 1.3.1.93
   (2E)-tricosenoyl-CoA + H+ + NADPH => NADP+ + tricosanoyl-CoA  (cytosol)
   Genes: TECR
   Evidence: PMID 10479480

Genes: ELOVL5, ELOVL1, ELOVL4, ELOVL3, ELOVL7, ELOVL6, ELOVL2, HSD17B12, HACD3, HIGD2A, HACD1, HACD4, HACD2, TECR, TECRL